One subsystem of JB_bin_12_pep (JianfengLiu1/Biohydrogen_GEMs_iMeta), a genome-scale metabolic model of an organism or community that the file does not name: 4 reactions and 3 genes.
The model file names no subsystems; reactions are grouped by the subsystem or pathway that their identifiers have in BiGG, VMH, KEGG or MetaCyc, so a group may be only a fragment of its pathway.

reaction | equation | compartment | EC | gene rule | PMID
Glutamine synthetase | ATP + L-Glutamate + Ammonium => ADP + L-Glutamine + H+ + Phosphate | cytosol | 6.3.1.2 | JB_bin_12_GM000885 | -
Glutamate dehydrogenase  NAD | L-Glutamate + H2O + NAD+ <=> 2-Oxoglutarate + H+ + NADH + Ammonium | cytosol | 1.4.1.2, 1.4.1.3, 1.4.1.4 | JB_bin_12_GM000688 | -
Glutamate dehydrogenase (NADP) | L-Glutamate + H2O + NADP+ <=> 2-Oxoglutarate + H+ + NADPH + Ammonium | cytosol | 1.4.1.13, 1.4.1.3, 1.4.1.4 | JB_bin_12_GM000688 | -
UDP N acetylglucosamine diphosphorylase | N-Acetyl-D-glucosamine 1-phosphate + H+ + UTP <=> Diphosphate + UDP-N-acetyl-D-galactosamine | cytosol | 2.7.7.23 | JB_bin_12_GM000126 | -

Subsystem: Glutamate metabolism